phytyl diphosphate biosynthesis in Corynebacterium striatum
Subsystem of 43770.575 (emmamglass/PATHGENN), a genome-scale metabolic model of Corynebacterium striatum. It holds 3 reactions and 1 gene.
The model file names no subsystems; reactions are grouped by the subsystem or pathway that their identifiers have in BiGG, VMH, KEGG or MetaCyc, so a group may be only a fragment of its pathway.
The model names genes by KEGG entries, such as hha:Hhal_1602. These are probably homologs, not this organism's own genes.

- NADPH + H+ + Geranylgeranyl diphosphate ⇌ Dihydrogeranylgeranyl diphosphate + NADP in the cytosol. RXN-7658 (EC 1.3.1.-), encoded by hha:Hhal_1602.
- NADPH + H+ + Dihydrogeranylgeranyl diphosphate ⇌ NADP + Tetrahydrogeranylgeranyl diphosphate in the cytosol. RXN-7659 (EC 1.3.1.-), encoded by hha:Hhal_1602.
- Tetrahydrogeranylgeranyl diphosphate + NADPH + H+ ⇌ Phytyl diphosphate + NADP in the cytosol. RXN-7660 (EC 1.3.1.-), encoded by hha:Hhal_1602.